Organism: [Clostridium] symbiosum WAL-14163
Category: Metabolite Pathway / Metabolic
Propagated by homology from SMP0000853

Description:
The biosynthesis of glutathione starts with the introduction of L-glutamic acid through either a glutamate:sodium symporter, glutamate / aspartate : H+ symporter GltP or a glutamate / aspartate ABC transporter. Once in the cytoplasm, L-glutamice acid reacts with L-cysteine through an ATP glutamate-cysteine ligase resulting in gamma-glutamylcysteine. This compound reacts which Glycine through an ATP driven glutathione synthetase thus catabolizing Glutathione. This compound is metabolized through a spontaneous reaction with an oxidized glutaredoxin resulting in a reduced glutaredoxin and an oxidized glutathione. This compound is reduced by a NADPH glutathione reductase resulting in a glutathione. Glutathione can then be degraded into various different glutathione containing compounds by reacting with a napthalene or Bromobenzene-2,3-oxide through a glutathione S-transferase.

Pathway: Glutathione Metabolism (SMP0453714)